One subsystem of Generated by homology with MetaCyc database (JunGeng/Microbiota-D3), a genome-scale metabolic model of Bacteroides thetaiotaomicron: 4 reactions and 4 genes.

1. GDP-D-mannose pyrophosphorylase;mannose-1-phosphate-guanyltransferase;mannose-1-phosphate guanylyltransferase, EC 2.7.7.13
   GTP + alpha-D-mannose 1-phosphate + H+ → GDP-alpha-D-mannose + diphosphate  (system)
   Genes: NP_809471.1 or NP_811693.1

2. phosphomannomutase;phosphomannose mutase, EC 5.4.2.8
   alpha-D-mannose 1-phosphate ⇌ D-mannose-6-phosphate  (system)
   Genes: NP_812861.1

3. phosphomannose isomerase;mannose-6-phosphate isomerase, EC 5.3.1.8
   D-mannose-6-phosphate ⇌ beta-D-fructofuranose 6-phosphate  (system)
   Genes: NP_809471.1

4. phosphohexose isomerase;phosphoglucose isomerase;glucose-6-phosphate isomerase;Glucose-6-phosphate isomerase;glucose 6-phosphate isomerase, EC 5.3.1.9
   D-glucose-6-phosphate ⇌ beta-D-fructofuranose 6-phosphate  (system)
   Genes: NP_811037.1

Genes: NP_809471.1, NP_811693.1, NP_812861.1, NP_811037.1

Subsystem: GDP-mannose biosynthesis